154046.0 (lanl/friendlyNets): Biotin metabolism
Organism: Hungatella hathewayi
6 reactions and 1 gene.
The model file names no subsystems; reactions are grouped by the subsystem or pathway that their identifiers have in BiGG, VMH, KEGG or MetaCyc, so a group may be only a fragment of its pathway.

- BIOT + ATP → PPi + Biotinyl-5-AMP in the cytosol. Biotin:CoA ligase (AMP-forming) (EC 6.2.1.11, 6.3.4.10, 6.3.4.11), encoded by NQ487_RS11670.
- Biotinyl-5-AMP + Apo-[carboxylase] ⇌ AMP + H+ + Holo-[carboxylase] in the cytosol. Biotinyl-5'-AMP:apo-[carboxylase] ligase (AMP-forming) (EC 6.3.4.10, 6.3.4.11, 6.3.4.15), encoded by NQ487_RS11670.
- O-[S-(6-methoxycarbonylhexanoyl)pantetheine-4'-phosphoryl]-L-serine(1-) residue + H2O → 7-Hydroxy-7-oxoheptanoyl-[acyl-carrier protein] + Methanol in the cytosol. pimelyl-[acyl-carrier protein] methyl ester hydrolase (EC 3.1.1.85), no gene assigned.
- L-Alanine + H+ + 7-Hydroxy-7-oxoheptanoyl-[acyl-carrier protein] → CO2 + 8-Amino-7-oxononanoate + ACP in the cytosol. RXN-11484 (EC 2.3.1.47), no gene assigned.
- 8-Amino-7-oxononanoate + S-Adenosyl-L-methionine → 7-8-Diaminononanoate + S-Adenosyl-4-methylthio-2-oxobutanoate in the cytosol. S-Adenosyl-L-methionine:8-amino-7-oxononanoate aminotransferase (EC 2.6.1.62), no gene assigned.
- ATP + CO2 + 7-8-Diaminononanoate → ADP + Phosphate + 3 H+ + Dethiobiotin in the cytosol. 7,8-Diaminononanoate:carbon-dioxide cyclo-ligase (EC 6.3.3.3), no gene assigned.